A KEGG organism pathway
Organism: Corynebacterium glutamicum SCgG2 (Prokaryotes > Bacteria > Actinomycetota > Corynebacterium)
Projected from a reference pathway through KEGG orthologs, so not all of it need apply to this organism.

Reactions:
Benzoyl phosphate => Benzoate. Benzoyl phosphate + H2O <=> Benzoate + Orthophosphate (R01421, EC 3.6.1.7). Catalysed by acylphosphatase: C629_10020.
Vanillate => 3,4-Dihydroxybenzoate. Vanillate + Oxygen + NADH + H+ <=> 3,4-Dihydroxybenzoate + NAD+ + H2O + Formaldehyde (R05274, EC 1.14.13.82). Catalysed by vanillate monooxygenase: C629_11580; vanillate monooxygenase ferredoxin subunit: C629_11585.
Phenol => Catechol. Phenol + Oxygen + NADPH + H+ <=> Catechol + NADP+ + H2O (R00815, EC 1.14.13.7). Catalysed by phenol 2-monooxygenase (NADPH): C629_13175.

Compounds on the reference map, across all species:
Catechol; Anthranilate; Phenol; 4-Hydroxybenzoate; Benzoate; 2,3-Dihydroxybenzoate; 3,4-Dihydroxybenzoate; Benzaldehyde; Aniline; p-Benzoquinone; Benzoyl-CoA; Hydroquinone; 4-Aminobenzoate; 3-Hydroxyanthranilate; 4-Hydroxybenzaldehyde; 4-Hydroxy-3-methoxy-benzaldehyde; 4-Nitrophenol; Crotonoyl-CoA; 1,2,3-Trihydroxybenzene; (S)-3-Hydroxybutanoyl-CoA; Gallate; o-Methoxyphenol; (R)-Mandelate; (S)-Mandelate; 2-Aminophenol; alpha-Oxo-benzeneacetic acid; Phloroglucinol; 2-Maleylacetate; 4-Nitrocatechol; Anthraniloyl-CoA; 4-Hydroxyaniline; Hydroxylaminobenzene; Phenolic phosphate; Benzene-1,2,4-triol; 4-Hydroxybenzoyl-CoA; (S)-4-Hydroxymandelate; 4-Nitrophenyl phosphate; 4-Hydroxyphenylglyoxylate; 2-Pyrone-4,6-dicarboxylate; 2-Aminomuconate semialdehyde; (1E)-4-Oxobut-1-ene-1,2,4-tricarboxylate; 4-Carboxy-2-hydroxymuconate semialdehyde; 2-Amino-5-oxocyclohex-1-enecarbonyl-CoA; 3-O-Methylgallate; Benzoyl phosphate; Vanillyl alcohol; 4-Aminobenzenesulfonate; Terephthalate; Parathion; Aminoparathion; Paraoxon; Diethylthiophosphoric acid; Diethylphosphoric acid; Vanillate; 4-Carboxy-4'-sulfoazobenzene; 4-Sulfocatechol; 3-Sulfomuconate; 4-Sulfolactone; Dihydrophloroglucinol; Nitrobenzene; Nitrosobenzene; 2-Hydroxy-1,4-benzoquinone; (R)-Mandelamide; 1,4-Cyclohexanedione; Benzonitrile; Benzamide; Syringic acid; 3-Nitrophenol; 3-Hydroxyaminophenol; Aminohydroquinone; Phenylboronic acid; o-Nitrobenzoate; o-Hydroxylaminobenzoate; Cyclopropanecarboxylate; Cyclopropanecarboxyl-CoA; 3-Hydroxy-5-oxohexanoate; 3-Hydroxy-5-oxohexanoyl-CoA; Thiobenzamide; Thiobenzamide S-oxide; Thiobenzamide S,S-dioxide; 5-Carboxyvanillic acid; 4-Carboxy-2-hydroxy-6-methoxy-6-oxohexa-2,4-dienoate; 5,5'-Dehydrodivanillate; 2,2',3-Trihydroxy-3'-methoxy-5,5'-dicarboxybiphenyl; 4-[2-(5-Carboxy-2-hydroxy-3-methoxyphenyl)-2-oxoethylidene]-2-hydroxy-2-pentenedioate; 4-Aminocatechol

The pathway described above: Aminobenzoate degradation - Corynebacterium glutamicum SCgG2
KEGG pathway cgg00627
Class: Metabolism > Xenobiotics biodegradation and metabolism

Related pathways:
Chlorocyclohexane and chlorobenzene degradation; Benzoate degradation; Tryptophan metabolism
